Degradation of aromatic compounds - Synechococcus sp. CC9605
KEGG pathway syd01220
Organism: Synechococcus sp. CC9605 (Prokaryotes > Bacteria > Cyanobacteriota > Synechococcus)
Projected from a reference pathway through KEGG orthologs, so not all of it need apply to this organism.
Class: Pathway map

Reactions
2-Carboxy-2,5-dihydro-5-oxofuran-2-acetate => 2-Oxo-2,3-dihydrofuran-5-acetate. 2-Carboxy-2,5-dihydro-5-oxofuran-2-acetate <=> 2-Oxo-2,3-dihydrofuran-5-acetate + CO2 (R03470, EC 4.1.1.44). Catalysed by 4-carboxymuconolactone decarboxylase: Syncc9605_0521.
Phenol => 4-Hydroxybenzoate. 4-Hydroxybenzoate <=> Phenol + CO2 (R01238, EC 4.1.1.61). Catalysed by flavin prenyltransferase: Syncc9605_1313.
